# DNA replication - Klebsiella michiganensis HKOPL1
KEGG pathway koy03030
Organism: Klebsiella michiganensis HKOPL1 (Prokaryotes > Bacteria > Enterobacteria > Klebsiella)
The steps and any description are KEGG's general ones. This genome's genes are matched to them by orthology.
Class: Genetic Information Processing > Replication and repair

Genes:
* J415_13805: DNA polymerase III subunit theta [K02345; EC 2.7.7.7]
* J415_26040: DNA polymerase III subunit epsilon [K02342; EC 2.7.7.7]
* dnaE (J415_26190): DNA polymerase III subunit alpha [K02337; EC 2.7.7.7]
* J415_20215: DNA polymerase III subunit delta' [K02341; EC 2.7.7.7]
* holA (J415_23280): DNA polymerase III subunit delta [K02340; EC 2.7.7.7]
* J415_27475: DNA polymerase III subunit psi [K02344; EC 2.7.7.7]
* J415_00415: DNA polymerase III subunit chi [K02339; EC 2.7.7.7]
* J415_03170: DNA polymerase III subunit beta [K02338; EC 2.7.7.7]
* J415_01445: replicative DNA helicase [K02314; EC 5.6.2.3]
* dnaG (J415_06630): DNA primase [K02316; EC 2.7.7.101]
* J415_01400: ssDNA-binding protein [K03111]
* J415_10295: single stranded DNA-binding protein [K03111]
* J415_26050: ribonuclease HI [K03469; EC 3.1.26.4]
* rnhB (J415_26195): ribonuclease HII [K03470; EC 3.1.26.4]
* J415_02880: DNA polymerase I [K02335; EC 2.7.7.7]
* ligB (J415_03765): NAD-dependent DNA ligase LigB [K01972; EC 6.5.1.2]
* ligA (J415_10810): NAD-dependent DNA ligase LigA [K01972; EC 6.5.1.2]
